One subsystem of GCA_006742065.1 (dienerlab/2026_strain_course), a genome-scale metabolic model of an organism or community that the file does not name: 33 reactions.

1. Butanoate:CoA ligase (AMP-forming), EC 6.2.1.2, 6.2.1.3
   ATP + CoA + Butyrate → PPi + H+ + AMP + Butyryl-CoA  (cytosol)

2. Palmitate:CoA ligase (AMP-forming), EC 6.2.1.2, 6.2.1.3
   ATP + CoA + Palmitate → PPi + H+ + AMP + Palmitoyl-CoA  (cytosol)

3. FACOAL140(ISO), EC 6.2.1.2, 6.2.1.3
   ATP + CoA + fa1 → PPi + AMP + fa1coa  (cytosol)

4. FACOAL150(anteiso), EC 6.2.1.2, 6.2.1.3
   ATP + CoA + fa4 → PPi + AMP + fa4coa  (cytosol)

5. FACOAL150(ISO), EC 6.2.1.2, 6.2.1.3
   ATP + CoA + fa3 → PPi + AMP + fa3coa  (cytosol)

6. FACOAL160(ISO), EC 6.2.1.2, 6.2.1.3
   ATP + CoA + fa6 → PPi + AMP + fa6coa  (cytosol)

7. FACOAL170(anteiso), EC 6.2.1.2, 6.2.1.3
   ATP + CoA + fa12 → PPi + AMP + fa12coa  (cytosol)

8. FACOAL170(ISO), EC 6.2.1.2, 6.2.1.3
   ATP + CoA + fa11 → PPi + AMP + fa11coa  (cytosol)

9. acyl-coenzyme A ligase, EC 6.2.1.2, 6.2.1.3
   ATP + CoA + Myristic acid → PPi + H+ + AMP + Myristoyl-CoA  (cytosol)

10. fatty-acid-CoA ligase (decanoate transport via vectoral Co-A coupling), EC 6.2.1.2, 6.2.1.3
   ATP [cytosol] + CoA [cytosol] + H+ [extracellular space] + Decanoate [extracellular space] → PPi [cytosol] + 2 H+ [cytosol] + AMP [cytosol] + Decanoyl-CoA [cytosol]

11. fatty-acid-CoA ligase (dodecanoate transport via vectoral Co-A coupling), EC 6.2.1.2, 6.2.1.3
   ATP [cytosol] + CoA [cytosol] + H+ [extracellular space] + ddca [extracellular space] → PPi [cytosol] + 2 H+ [cytosol] + AMP [cytosol] + Lauroyl-CoA [cytosol]

12. fatty-acid-CoA ligase (tetradecanoate transport via vectoral Co-A coupling), EC 6.2.1.2, 6.2.1.3
   ATP [cytosol] + CoA [cytosol] + H+ [extracellular space] + Myristic acid [extracellular space] → PPi [cytosol] + 2 H+ [cytosol] + AMP [cytosol] + Myristoyl-CoA [cytosol]

13. fatty-acid-CoA ligase (tetradecenoate transport via vectoral Co-A coupling), EC 6.2.1.2, 6.2.1.3
   ATP [cytosol] + CoA [cytosol] + H+ [extracellular space] + tetradecenoate [extracellular space] → PPi [cytosol] + H+ [cytosol] + AMP [cytosol] + Tetradecenoyl-CoA [cytosol]

14. fatty-acid-CoA ligase (hexadecanoate transport via vectoral Co-A coupling), EC 6.2.1.2, 6.2.1.3
   ATP [cytosol] + CoA [cytosol] + H+ [extracellular space] + Palmitate [extracellular space] → PPi [cytosol] + 2 H+ [cytosol] + AMP [cytosol] + Palmitoyl-CoA [cytosol]

15. fatty-acid-CoA ligase (hexadecenoate transport via vectoral Co-A coupling), EC 6.2.1.2, 6.2.1.3
   ATP [cytosol] + CoA [cytosol] + H+ [extracellular space] + hexadecenoate [extracellular space] → PPi [cytosol] + H+ [cytosol] + AMP [cytosol] + Hexadecenoyl-CoA [cytosol]

16. fatty-acid-CoA ligase (octadecanoate transport via vectoral Co-A coupling), EC 6.2.1.2, 6.2.1.3
   ATP [cytosol] + CoA [cytosol] + H+ [extracellular space] + ocdca [extracellular space] → PPi [cytosol] + 2 H+ [cytosol] + AMP [cytosol] + strcoa [cytosol]

17. fatty-acid-CoA ligase (octadecenoate transport via vectoral Co-A coupling), EC 6.2.1.2, 6.2.1.3
   ATP [cytosol] + CoA [cytosol] + H+ [extracellular space] + octadecenoate [extracellular space] → PPi [cytosol] + H+ [cytosol] + AMP [cytosol] + Octadecenoyl-CoA [cytosol]

18. fatty-acid-CoA ligase (hexanoate transport via vectoral Co-A coupling), EC 6.2.1.2, 6.2.1.3
   ATP [cytosol] + CoA [cytosol] + H+ [extracellular space] + Hexanoate [extracellular space] → PPi [cytosol] + 2 H+ [cytosol] + AMP [cytosol] + Hexanoyl-CoA [cytosol]

19. fatty-acid-CoA ligase (octanoate transport via vectoral Co-A coupling), EC 6.2.1.2, 6.2.1.3
   ATP [cytosol] + CoA [cytosol] + H+ [extracellular space] + octanoate [extracellular space] → PPi [cytosol] + 2 H+ [cytosol] + AMP [cytosol] + Octanoyl-CoA [cytosol]

20. octanoyl-CoA ligase, EC 6.2.1.2, 6.2.1.3
   ATP + CoA + octanoate → PPi + H+ + AMP + Octanoyl-CoA  (cytosol)

21. fatty-acid--CoA ligase (octadecynoate), EC 6.2.1.2, 6.2.1.3
   ATP + CoA + octadecynoate → PPi + AMP + Octadecynoyl-CoA  (cytosol)

22. acyl-coenzyme A ligase, EC 6.2.1.2, 6.2.1.3
   ATP + CoA + ocdca → PPi + H+ + AMP + strcoa  (cytosol)

23. acyl-coenzyme A ligase, EC 6.2.1.2, 6.2.1.3
   ATP + CoA + ddca → PPi + H+ + AMP + Lauroyl-CoA  (cytosol)

24. fatty-acid--CoA ligase (decanoate), peroxisomal, EC 6.2.1.2, 6.2.1.3
   ATP + CoA + Decanoate → PPi + H+ + AMP + Decanoyl-CoA  (cytosol)

25. fatty-acid--CoA ligase (Iso-C16:1), EC 6.2.1.2, 6.2.1.3
   ATP + CoA + Fatty acid (Iso-C16:1) ⇌ PPi + H+ + AMP + Iso-C16:1 CoA  (cytosol)

26. fatty-acid--CoA ligase (anteiso-C17:1), EC 6.2.1.2, 6.2.1.3
   ATP + CoA + Fatty acid (Anteiso-C17:1) ⇌ PPi + H+ + AMP + Anteiso-C17:1 CoA  (cytosol)

27. fatty-acid--CoA ligase (Iso-C17:1), EC 6.2.1.2, 6.2.1.3
   ATP + CoA + Fatty acid (Iso-C17:1) ⇌ PPi + H+ + AMP + Iso-C17:1 CoA  (cytosol)

28. fatty-acid--CoA ligase (Iso-C14:0), EC 6.2.1.2, 6.2.1.3
   ATP + CoA + fa1 → PPi + AMP + Iso-C14:0 CoA  (cytosol)

29. fatty-acid--CoA ligase (anteiso-C15:0), EC 6.2.1.2, 6.2.1.3
   ATP + CoA + fa4 → PPi + AMP + Anteiso-C15:0 CoA  (cytosol)

30. fatty-acid--CoA ligase (Iso-C15:0), EC 6.2.1.2, 6.2.1.3
   ATP + CoA + fa3 → PPi + AMP + Iso-C15:0 CoA  (cytosol)

31. fatty-acid--CoA ligase (Iso-C16:0), EC 6.2.1.2, 6.2.1.3
   ATP + CoA + fa6 → PPi + AMP + Iso-C16:0 CoA  (cytosol)

32. fatty-acid--CoA ligase (Iso-C17:0), EC 6.2.1.2, 6.2.1.3
   ATP + CoA + fa11 → PPi + AMP + Iso-C17:0 CoA  (cytosol)

33. acyl coa transferase (c18:1(c9)), EC 6.2.1.2, 6.2.1.3
   ATP + CoA + Oleate → PPi + H+ + AMP + cis-octadec-9-enoyl-coa  (cytosol)

Subsystem: wax esters biosynthesis II